. (ModelSEED/MicrobiomeNotebooks): Reactions with no subsystem (part 1 of 2)
Organism: Bacteroides cellulosilyticus DSM 14838
274 reactions and 328 genes.

reaction | equation | compartment | EC | gene rule | PMID
rxn05250_c0: FACOAL160(ISO) | ATP + CoA + fa6 → PPi + AMP + fa6coa | cytosol | 6.2.1.3 | EHKDKA_00085 or EHKDKA_03300 or EHKDKA_07510 or EHKDKA_18235 or EHKDKA_20650 or EHKDKA_21445 | -
rxn10297_c0: isohexadecanoyl-lipoteichoic acid synthesis (n=24), linked, unsubstituted | 24 CDPglycerol + Diglucosyl-1,2 diisohexadecanoylglycerol ⇌ 24 CMP + 24 H+ + Isohexadecanoyllipoteichoic acid (n=24), linked, unsubstituted | cytosol | 2.7.8.12 | EHKDKA_04095 | -
rxn10306_c0: isohexadecanoyl-lipoteichoic acid synthesis (n=24), linked, glucose substituted | 24 UDP-glucose + Isohexadecanoyllipoteichoic acid (n=24), linked, unsubstituted ⇌ 24 UDP + Isohexadecanoyllipoteichoic acid (n=24), linked, glucose substituted | cytosol | 2.4.1.52 | EHKDKA_16145 | -
rxn10315_c0: isohexadecanoyl-lipoteichoic acid synthesis (n=24), linked, N-acetylglucosamine substituted | 24 UDP-N-acetylglucosamine + Isohexadecanoyllipoteichoic acid (n=24), linked, unsubstituted ⇌ 24 UDP + Isohexadecanoyllipoteichoic acid (n=24), linked, N-acetyl-D-glucosamine | cytosol | 2.7.8.- | EHKDKA_21535 or EHKDKA_24645 | -
rxn05457_c0: [Acyl-carrier-protein] acetyltransferase | CoA + Myristoyl-ACP ⇌ Myristoyl-CoA + ACP | cytosol | - | EHKDKA_19025 | -
rxn05459_c0: stearyl-ACP:[acyl-carrier-protein] transferase | CoA + H+ + Octodecanoyl-ACP ⇌ strcoa + ACP | cytosol | 2.3.1.3 | EHKDKA_25305 | -
rxn08017_c0: acyl-[acyl-carrier-protein] synthetase  (n-C16:1) | ATP + ACP + hexadecenoate → PPi + AMP + 2 H+ + Hexadecenoyl-ACP | cytosol | 6.2.1.20 | EHKDKA_04125 or EHKDKA_10815 or EHKDKA_10845 or EHKDKA_17455 or EHKDKA_20645 or EHKDKA_20665 or EHKDKA_22470 | -
rxn08020_c0: laurate-[acyl-carrier-protein] ligase | ATP + ddca + ACP → PPi + AMP + H+ + Dodecanoyl-ACP | cytosol | 6.2.1.20 | EHKDKA_04125 or EHKDKA_10815 or EHKDKA_10845 or EHKDKA_17455 or EHKDKA_20645 or EHKDKA_20665 or EHKDKA_22470 | -
rxn08546_c0: glycerol-3-phosphate acyltransferase (C12:0) | Glycerol-3-phosphate + Dodecanoyl-ACP → ACP + 1-dodecanoyl-sn-glycerol 3-phosphate | cytosol | 2.3.1.15 | EHKDKA_04125 or EHKDKA_10815 or EHKDKA_10845 or EHKDKA_17455 or EHKDKA_20645 or EHKDKA_20665 or EHKDKA_22470 | -
rxn08015_c0: acyl-[acyl-carrier-protein] synthetase  (n-C14:1) | ATP + ACP + tetradecenoate → PPi + AMP + 2 H+ + Tetradecenoyl-ACP | cytosol | 6.2.1.20 | EHKDKA_04125 or EHKDKA_10815 or EHKDKA_10845 or EHKDKA_17455 or EHKDKA_20645 or EHKDKA_20665 or EHKDKA_22470 | -
rxn08548_c0: glycerol-3-phosphate acyltransferase (C14:1) | 2 H+ + Glycerol-3-phosphate + Tetradecenoyl-ACP → ACP + 1-tetradec-7-enoyl-sn-glycerol 3-phosphate | cytosol | 2.3.1.15 | EHKDKA_04125 or EHKDKA_10815 or EHKDKA_10845 or EHKDKA_17455 or EHKDKA_20645 or EHKDKA_20665 or EHKDKA_22470 | -
bio1: GramNegativeBiomass | 0.0332 DNA + 0.6256 Protein + 0.2202 mRNA + 0.00548423 CoM + 0.00548423 5-O-({[(2S)-1-{[(1S)-1-carboxylato-4-{[(1S)-1-carboxylato-4-{[(1S)-1,3-dicarboxylatopropyl]amino}-4-oxobutyl]amino}-4-oxobutyl]amino}-1-oxopropan-2-yl]oxy}phosphinato)-1-deoxy-1-(8-hydroxy-2,4-dioxo-2H-pyrimido[4,5-b]quinolin-3-id-10(4H)-yl)-D-ribitol + 0.00548423 Calomide + 0.00548423 HTP + 0.00548423 Tetrahydrofolate + 0.00548423 Acetyl-CoA + 0.00548423 CoA + 0.00548423 NAD + 0.00548423 NADH + 0.00548423 NADP + 0.00548423 NADPH + 0.00548423 Succinyl-CoA + 0.00548423 methanofuran b + 0.00548423 Putrescine + 0.00548423 Spermidine + 0.00548423 ACP + 0.0106068 2,3-bis-O-geranylgeranyl-sn-glycero-1-phosphoethanolamine + 0.0106068 (2S)-2,3-bis{[(3R,7R,11R)-3,7,11,15-tetramethylhexadecyl]oxy}propyl (1S,2R,3S,4S,5R,6R)-2,3,4,6-tetrahydroxy-5-(phosphonatooxy)cyclohexyl phosphate + 0.0106068 2,3-O-diphytanyl-sn-glycero-1-phospho-myo-inositol + 0.0106068 2,3-O-phytanyl-sn-glycero-1-phosphoethanolamine + 0.0106068 (2S,8S,12E,16E,20E)-2-azaniumyl-13,17,21,25-tetramethyl-5-oxido-8-{[(2E,6E,10E)-3,7,11,15-tetramethylhexadeca-2,6,10,14-tetraen-1-yl]oxy}-4,6,10-trioxa-5-phosphahexacosa-12,16,20,24-tetraen-1-oate 5-oxide + 0.0106068 (2S,8S,13R,17R,21R)-2-azaniumyl-13,17,21,25-tetramethyl-5-oxido-8-{[(3R,7R,11R)-3,7,11,15-tetramethylhexadecyl]oxy}-4,6,10-trioxa-5-phosphahexacosan-1-oate 5-oxide + 0.00432681 UDP-glucose + 0.00432681 UDP-galactose + 0.00432681 UDP-N-acetyl-D-galactosamine + 0.00432681 UDPglucuronate + 40 ATP + 40 H2O → 0.00548423 Dimethylbenzimidazole + 0.00548423 Cobinamide + 39.9945 ADP + 0.00548423 apo-ACP + 39.9945 Phosphate + 40 H+ + Biomass | cytosol | - | - | -
rxn10270_c0: isohexadecanoyl-Phosphatidylglycerophosphate phosphohydrolase | H2O + Diisohexadecanoylphosphatidylglycerophosphate → Phosphate + H+ + Diisohexadecanoylphosphatidylglycerol | cytosol | 3.1.3.27 | EHKDKA_22860 | -
rxn12637_c0: aminopeptidase | H2O + gly-asp-L ⇌ Glycine + L-Aspartate | cytosol | 3.4.13.18 | EHKDKA_08675 or EHKDKA_20520 or EHKDKA_00815 or EHKDKA_00815 | -
rxn12846_c0: Gly-Phe aminopeptidase | H2O + Gly-Phe ⇌ Glycine + L-Phenylalanine | cytosol | 3.4.11.2 | EHKDKA_08675 or EHKDKA_20520 or EHKDKA_00815 or EHKDKA_00815 | -
rxn12641_c0: aminopeptidase | H2O + L-alanylglycine ⇌ Glycine + L-Alanine | cytosol | 3.4.13.18 | EHKDKA_08675 or EHKDKA_20520 or EHKDKA_00815 or EHKDKA_00815 | -
rxn12847_c0: Gly-Try aminopeptidase | H2O + Gly-Tyr ⇌ Glycine + L-Tyrosine | cytosol | 3.4.11.2 | EHKDKA_08675 or EHKDKA_20520 or EHKDKA_00815 or EHKDKA_00815 | -
rxn12646_c0: aminopeptidase | H2O + Gly-Gln ⇌ Glycine + L-Glutamine | cytosol | 3.4.13.18 | EHKDKA_08675 or EHKDKA_20520 or EHKDKA_00815 or EHKDKA_00815 | -
rxn12844_c0: Gly-Cys aminopeptidase | H2O + Gly-Cys ⇌ Glycine + L-Cysteine | cytosol | 3.4.11.2 | EHKDKA_08675 or EHKDKA_20520 or EHKDKA_00815 or EHKDKA_00815 | -
rxn12634_c0: methionyl aminopeptidase | H2O + gly-glu-L ⇌ L-Glutamate + Glycine | cytosol | - | EHKDKA_08675 or EHKDKA_20520 or EHKDKA_00815 or EHKDKA_00815 | -
rxn01210_c0: 10-Formyltetrahydrofolate:L-glutamate ligase (ADP-forming) | ATP + L-Glutamate + 10-Formyltetrahydrofolate → ADP + Phosphate + H+ + 10-Formyl-THF-L-glutamate | cytosol | 6.3.2.12, 6.3.2.17 | EHKDKA_17010 and EHKDKA_17010 | -
rxn05296_c0: Protein synthesis (B. subtilis) | 0.760143 L-Alanine + 27.7021 H2O + 35.617 ATP + 0.437749 L-Arginine + 0.356744 L-Asparagine + 0.356744 L-Aspartate + 0.135503 L-Cysteine + 0.38947 L-Glutamine + 0.38947 L-Glutamate + 0.9066 Glycine + 0.140237 L-Histidine + 0.429905 L-Isoleucine + 0.666697 L-Leucine + 0.507799 L-Lysine + 0.227461 L-Methionine + 0.274117 L-Phenylalanine + 0.327128 L-Proline + 0.319284 L-Serine + 0.375405 L-Threonine + 0.0841142 L-Tryptophan + 0.204066 L-Tyrosine + 0.626262 L-Valine → Protein + 35.617 ADP + 35.617 Phosphate + 35.617 H+ | cytosol | - | EHKDKA_01360 and EHKDKA_02090 and EHKDKA_08565 and EHKDKA_01355 and EHKDKA_08650 and EHKDKA_08600 and EHKDKA_08710 and EHKDKA_07525 and EHKDKA_08615 and EHKDKA_06350 and EHKDKA_08635 and EHKDKA_08515 and EHKDKA_08550 and EHKDKA_17700 and EHKDKA_07630 and EHKDKA_08555 and EHKDKA_08470 and EHKDKA_04185 and EHKDKA_12555 and EHKDKA_18280 and EHKDKA_08695 and EHKDKA_00105 and EHKDKA_08605 and EHKDKA_00100 and EHKDKA_12545 and EHKDKA_05730 and EHKDKA_08700 and EHKDKA_08620 and EHKDKA_00110 and EHKDKA_23885 and EHKDKA_08520 and EHKDKA_08655 and EHKDKA_10740 and EHKDKA_18285 and EHKDKA_14525 and EHKDKA_08570 and EHKDKA_21870 and EHKDKA_18925 and EHKDKA_15250 and EHKDKA_08665 and EHKDKA_13130 and EHKDKA_08690 and EHKDKA_08685 and EHKDKA_01560 and EHKDKA_08585 and EHKDKA_08525 and EHKDKA_01370 and EHKDKA_00705 and EHKDKA_08580 and EHKDKA_07090 and EHKDKA_18510 and EHKDKA_20605 and EHKDKA_12550 and EHKDKA_08640 and EHKDKA_08610 and EHKDKA_24400 and EHKDKA_21880 and EHKDKA_08645 and EHKDKA_08595 and EHKDKA_08575 and EHKDKA_01350 and EHKDKA_25470 and EHKDKA_08450 and EHKDKA_08660 and EHKDKA_02630 and EHKDKA_03660 and EHKDKA_08625 and EHKDKA_08530 and EHKDKA_21865 and EHKDKA_01415 and EHKDKA_13410 and EHKDKA_08590 and EHKDKA_08630 | -
rxn12640_c0: methionyl aminopeptidase | H2O + ala-L-glu-L ⇌ L-Glutamate + L-Alanine | cytosol | - | EHKDKA_08675 or EHKDKA_20520 or EHKDKA_00815 or EHKDKA_00815 | -
rxn12644_c0: methionyl aminopeptidase | H2O + ala-L-Thr-L ⇌ L-Alanine + L-Threonine | cytosol | - | EHKDKA_08675 or EHKDKA_20520 or EHKDKA_00815 or EHKDKA_00815 | -
rxn12633_c0: aminopeptidase | H2O + ala-L-asp-L ⇌ L-Alanine + L-Aspartate | cytosol | 3.4.13.18 | EHKDKA_08675 or EHKDKA_20520 or EHKDKA_00815 or EHKDKA_00815 | -
rxn12642_c0: aminopeptidase | H2O + Ala-His ⇌ L-Alanine + L-Histidine | cytosol | 3.4.13.18 | EHKDKA_08675 or EHKDKA_20520 or EHKDKA_00815 or EHKDKA_00815 | -
rxn12636_c0: methionyl aminopeptidase | H2O + H+ + met-L-ala-L ⇌ L-Alanine + L-Methionine | cytosol | - | EHKDKA_08675 or EHKDKA_20520 or EHKDKA_00815 or EHKDKA_00815 | -
rxn07439_c0: L-methionine:thioredoxin-disulfide S-oxidoreductase [L-methionine (R)-S-oxide-forming] | H2O + L-Methionine + trdox ⇌ trdrd + L-Methionine (R)-S-oxide | cytosol | 1.8.4.14 | EHKDKA_12075 | -
rxn05733_c0: O3-acetyl-L-serine:thiosulfate 2-amino-2-carboxyethyltransferase (reducing, L-cysteine-forming) | H2S2O3 + O-Acetyl-L-serine + trdrd → Acetate + H+ + Sulfite + L-Cysteine + trdox | cytosol | 2.5.1.47, 2.5.1.49 | EHKDKA_06430 or EHKDKA_24875 | -
rxn10424_c0: 7-mercaptoheptanoate synthase | 7-oxoheptanoic acid + NADH + H+ + L-Cysteine → 7-mercaptoheptanoic acid + NAD + L-Serine | cytosol | - | - | -
rxn10231_c0: isohexadecanoyl-CDPdiacylglycerol-serine O-phosphatidyltransferase | L-Serine + CDP-1,2-diisohexadecanoylglycerol → CMP + 2 H+ + Diisohexadecanoylphosphatidylserine | cytosol | 2.7.8.8 | EHKDKA_10505 | -
rxn10237_c0: isohexadecanoyl-phosphatidylserine decarboxylase | 2 H+ + Diisohexadecanoylphosphatidylserine → CO2 + Diisohexadecanoylphosphatidylethanolamine | cytosol | 4.1.1.65 | EHKDKA_10510 | -
rxn10228_c0: isotetradecanoyl-CDPdiacylglycerol-serine O-phosphatidyltransferase | L-Serine + CDP-1,2-diisotetradecanoylglycerol → CMP + 2 H+ + Diisotetradecanoylphosphatidylserine | cytosol | 2.7.8.8 | EHKDKA_10505 | -
rxn10234_c0: isotetradecanoyl-phosphatidylserine decarboxylase | 2 H+ + Diisotetradecanoylphosphatidylserine → CO2 + Diisotetradecanoylphosphatidylethanolamine | cytosol | 4.1.1.65 | EHKDKA_10510 | -
rxn09206_c0: Phosphatidylserine syntase (n-C14:0) | L-Serine + CDP-1,2-ditetradecanoylglycerol → CMP + 2 H+ + phosphatidylserine ditetradecanoyl | cytosol | 2.7.8.8 | EHKDKA_10505 | -
rxn09198_c0: Phosphatidylserine decarboxylase (n-C14:0) | 2 H+ + phosphatidylserine ditetradecanoyl → CO2 + phosphatidylethanolamine ditetradecanoyl | cytosol | 4.1.1.65 | EHKDKA_10510 | -
rxn09209_c0: Phosphatidylserine syntase (n-C16:1) | L-Serine + CDP-1,2-dihexadec-9-enoylglycerol → CMP + 2 H+ + phosphatidylserine dihexadec-9-enoyl | cytosol | 2.7.8.8 | EHKDKA_10505 | -
rxn09201_c0: Phosphatidylserine decarboxylase (n-C16:1) | 2 H+ + phosphatidylserine dihexadec-9-enoyl → CO2 + phosphatidylethanolamine dihexadec-9enoyl | cytosol | 4.1.1.65 | EHKDKA_10510 | -
rxn10230_c0: anteisopentadecanoyl-CDPdiacylglycerol-serine O-phosphatidyltransferase | L-Serine + CDP-1,2-dianteisopentadecanoylglycerol → CMP + 2 H+ + Dianteisopentadecanoylphosphatidylserine | cytosol | 2.7.8.8 | EHKDKA_10505 | -
rxn10236_c0: anteisopentadecanoyl-phosphatidylserine decarboxylase | 2 H+ + Dianteisopentadecanoylphosphatidylserine → CO2 + Dianteisopentadecanoylphosphatidylethanolamine | cytosol | 4.1.1.65 | EHKDKA_10510 | -
rxn10227_c0: anteisoheptadecanoyl-CDPdiacylglycerol-serine O-phosphatidyltransferase | L-Serine + CDP-1,2-dianteisoheptadecanoylglycerol → CMP + 2 H+ + Dianteisoheptadecanoylphosphatidylserine | cytosol | 2.7.8.8 | EHKDKA_10505 | -
rxn10233_c0: anteisoheptadecanoyl-phosphatidylserine decarboxylase | 2 H+ + Dianteisoheptadecanoylphosphatidylserine → CO2 + Dianteisoheptadecanoylphosphatidylethanolamine | cytosol | 4.1.1.65 | EHKDKA_10510 | -
rxn09210_c0: Phosphatidylserine syntase (n-C18:0) | L-Serine + CDP-1,2-dioctadecanoylglycerol → CMP + 2 H+ + phosphatidylserine dioctadecanoyl | cytosol | 2.7.8.8 | EHKDKA_10505 | -
rxn09202_c0: Phosphatidylserine decarboxylase (n-C18:0) | 2 H+ + phosphatidylserine dioctadecanoyl → CO2 + phosphatidylethanolamine dioctadecanoyl | cytosol | 4.1.1.65 | EHKDKA_10510 | -
rxn09205_c0: Phosphatidylserine syntase (n-C12:0) | L-Serine + CDP-1,2-didodecanoylglycerol → CMP + 2 H+ + phosphatidylserine didodecanoyl | cytosol | 2.7.8.8 | EHKDKA_10505 | -
rxn09197_c0: Phosphatidylserine decarboxylase (n-C12:0) | 2 H+ + phosphatidylserine didodecanoyl → CO2 + phosphatidylethanolamine didodecanoyl | cytosol | 4.1.1.65 | EHKDKA_10510 | -
rxn10229_c0: isopentadecanoyl-CDPdiacylglycerol-serine O-phosphatidyltransferase | L-Serine + CDP-1,2-diisopentadecanoylglycerol → CMP + 2 H+ + Diisopentadecanoylphosphatidylserine | cytosol | 2.7.8.8 | EHKDKA_10505 | -
rxn10235_c0: isopentadecanoyl-phosphatidylserine decarboxylase | 2 H+ + Diisopentadecanoylphosphatidylserine → CO2 + Diisopentadecanoylphosphatidylethanolamine | cytosol | 4.1.1.65 | EHKDKA_10510 | -
rxn10226_c0: isoheptadecanoyl-CDPdiacylglycerol-serine O-phosphatidyltransferase | L-Serine + CDP-1,2-diisoheptadecanoylglycerol → CMP + 2 H+ + Diisoheptadecanoylphosphatidylserine | cytosol | 2.7.8.8 | EHKDKA_10505 | -
rxn10232_c0: isoheptadecanoyl-phosphatidylserine decarboxylase | 2 H+ + Diisoheptadecanoylphosphatidylserine → CO2 + Diisoheptadecanoylphosphatidylethanolamine | cytosol | 4.1.1.65 | EHKDKA_10510 | -
rxn09211_c0: Phosphatidylserine syntase (n-C18:1) | L-Serine + CDP-1,2-dioctadec-11-enoylglycerol → CMP + 2 H+ + phosphatidylserine dioctadec-11-enoyl | cytosol | 2.7.8.8 | EHKDKA_10505 | -
rxn09203_c0: Phosphatidylserine decarboxylase (n-C18:1) | 2 H+ + phosphatidylserine dioctadec-11-enoyl → CO2 + phosphatidylethanolamine dioctadec-11-enoyl | cytosol | 4.1.1.65 | EHKDKA_10510 | -
rxn08668_c0: Glycerophosphodiester phosphodiesterase (Glycerophosphoserine) | H2O + Glycerophosphoserine ⇌ L-Serine + H+ + Glycerol-3-phosphate | cytosol | 3.1.4.46 | EHKDKA_06605 or EHKDKA_06610 or EHKDKA_07855 or EHKDKA_17960 or EHKDKA_21760 or EHKDKA_23030 or EHKDKA_23035 or EHKDKA_23040 or EHKDKA_23080 | -
rxn09207_c0: Phosphatidylserine syntase (n-C14:1) | L-Serine + CDP-1,2-ditetradec-7-enoylglycerol → CMP + 2 H+ + phosphatidylserine ditetradec-7-enoyl | cytosol | 2.7.8.8 | EHKDKA_10505 | -
rxn09199_c0: Phosphatidylserine decarboxylase (n-C14:1) | 2 H+ + phosphatidylserine ditetradec-7-enoyl → CO2 + phosphatidylethanolamine ditetradec-7-enoyl | cytosol | 4.1.1.65 | EHKDKA_10510 | -
rxn09208_c0: Phosphatidylserine syntase (n-C16:0) | L-Serine + CDP-1,2-dihexadecanoylglycerol → CMP + 2 H+ + phosphatidylserine dihexadecanoyl | cytosol | 2.7.8.8 | EHKDKA_10505 | -
rxn09200_c0: Phosphatidylserine decarboxylase (n-C16:0) | 2 H+ + phosphatidylserine dihexadecanoyl → CO2 + phosphatidylethanolamine dihexadecanoyl | cytosol | 4.1.1.65 | EHKDKA_10510 | -
rxn08549_c0: glycerol-3-phosphate acyltransferase (C16:0) | 2 H+ + Glycerol-3-phosphate + Palmitoyl-ACP → ACP + 1-hexadecanoyl-sn-glycerol 3-phosphate | cytosol | 2.3.1.15 | EHKDKA_04125 or EHKDKA_10815 or EHKDKA_10845 or EHKDKA_17455 or EHKDKA_20645 or EHKDKA_20665 or EHKDKA_22470 | -
rxn07438_c0: peptide-methionine:thioredoxin-disulfide S-oxidoreductase | H2O + trdox + Peptide-L-methionine ⇌ trdrd + Peptide-L-methionine (R)-S-oxide | cytosol | 1.8.4.12 | EHKDKA_25040 | -
rxn09296_c0: hydrogen peroxide reductase (thioredoxin) | H2O2 + trdrd → 2 H2O + trdox | cytosol | 1.11.1.- | EHKDKA_14615 | -
rxn12635_c0: aminopeptidase | H2O + Gly-Met ⇌ Glycine + L-Methionine | cytosol | 3.4.13.18 | EHKDKA_08675 or EHKDKA_20520 or EHKDKA_00815 or EHKDKA_00815 | -
rxn12845_c0: Gly-Leu aminopeptidase | H2O + Gly-Leu ⇌ Glycine + L-Leucine | cytosol | 3.4.11.2 | EHKDKA_08675 or EHKDKA_20520 or EHKDKA_00815 or EHKDKA_00815 | -
rxn12645_c0: methionyl aminopeptidase | H2O + gly-asn-L ⇌ Glycine + L-Asparagine | cytosol | - | EHKDKA_08675 or EHKDKA_20520 or EHKDKA_00815 or EHKDKA_00815 | -
rxn09240_c0: Sulfate adenyltransferase | H2O + ATP + GTP + Sulfate → Phosphate + PPi + GDP + H+ + APS | cytosol | - | EHKDKA_21985 and EHKDKA_21980 | -
rxn10126_c0: succinate dehyrdogenase | FADH2 + Ubiquinone-8 → FAD + H+ + Ubiquinol-8 | cytosol | - | EHKDKA_06675 and EHKDKA_06670 | -
rxn08084_c0: 1-tetradecanoyl-sn-glycerol 3-phosphate O-acyltransferase (n-C14:0) | H+ + Myristoyl-ACP + 1-tetradecanoyl-sn-glycerol 3-phosphate → ACP + 1,2-ditetradecanoyl-sn-glycerol 3-phosphate | cytosol | 2.3.1.51 | EHKDKA_22710 | -
rxn08307_c0: CDP-diacylglycerol synthetase (n-C14:0) | CTP + 1,2-ditetradecanoyl-sn-glycerol 3-phosphate → PPi + H+ + CDP-1,2-ditetradecanoylglycerol | cytosol | 2.7.7.41 | EHKDKA_10940 | -
rxn00816_c0: Lactose galactohydrolase | H2O + LACT ⇌ D-Glucose + Galactose | cytosol | 3.2.1.108, 3.2.1.23 | EHKDKA_00150 or EHKDKA_00225 or EHKDKA_02085 or EHKDKA_02135 or EHKDKA_02390 or EHKDKA_03215 or EHKDKA_03460 or EHKDKA_03550 or EHKDKA_03760 or EHKDKA_04350 or EHKDKA_04880 or EHKDKA_05045 or EHKDKA_05070 or EHKDKA_05390 or EHKDKA_05865 or EHKDKA_05900 or EHKDKA_06520 or EHKDKA_06540 or EHKDKA_06900 or EHKDKA_08155 or EHKDKA_08265 or EHKDKA_08325 or EHKDKA_09475 or EHKDKA_09675 or EHKDKA_09680 or EHKDKA_09685 or EHKDKA_09815 or EHKDKA_09825 or EHKDKA_09860 or EHKDKA_12420 or EHKDKA_12455 or EHKDKA_12855 or EHKDKA_12920 or EHKDKA_13725 or EHKDKA_15455 or EHKDKA_15460 or EHKDKA_15480 or EHKDKA_15520 or EHKDKA_15810 or EHKDKA_15990 or EHKDKA_15995 or EHKDKA_16000 or EHKDKA_19860 or EHKDKA_22540 or EHKDKA_23375 or EHKDKA_23490 or EHKDKA_24025 or EHKDKA_25455 | -
rxn08934_c0: Maltodextrin glucosidase (maltopentaose) | H2O + Maltopentaose ⇌ D-Glucose + Maltotetraose | cytosol | - | EHKDKA_04790 or EHKDKA_05870 or EHKDKA_05895 or EHKDKA_08320 or EHKDKA_13750 or EHKDKA_23585 or EHKDKA_23590 | -
rxn08935_c0: Maltodextrin glucosidase (maltohexaose) | H2O + Maltohexaose ⇌ D-Glucose + Maltopentaose | cytosol | - | EHKDKA_04790 or EHKDKA_05870 or EHKDKA_05895 or EHKDKA_08320 or EHKDKA_13750 or EHKDKA_23585 or EHKDKA_23590 | -
rxn00223_c0: D-glucose aldose-ketose-isomerase | D-Glucose ⇌ D-Fructose | cytosol | 5.3.1.5 | EHKDKA_19005 | -
rxn00547_c0: ATP:D-fructose 6-phosphotransferase | ATP + D-Fructose → ADP + H+ + D-fructose-6-phosphate | cytosol | 2.7.1.1, 2.7.1.4 | EHKDKA_04555 or EHKDKA_16745 or EHKDKA_24255 | -
rxn00559_c0: D-mannose-6-phosphate aldose-ketose-isomerase | D-mannose-6-phosphate ⇌ D-fructose-6-phosphate | cytosol | 5.3.1.8 | EHKDKA_22035 or EHKDKA_22035 | -
rxn00558_c0: D-glucose-6-phosphate aldose-ketose-isomerase | D-glucose-6-phosphate ⇌ D-fructose-6-phosphate | cytosol | 5.3.1.9 | EHKDKA_25480 | -
rxn09978_c0: beta-glucosidase (methyl-alpha-D-glucoside) | H2O + alpha-Methyl-D-glucoside ⇌ D-Glucose + Methanol | cytosol | 3.2.1.21 | EHKDKA_01975 or EHKDKA_02515 or EHKDKA_02530 or EHKDKA_02570 or EHKDKA_02580 or EHKDKA_03055 or EHKDKA_03060 or EHKDKA_03155 or EHKDKA_03165 or EHKDKA_03270 or EHKDKA_03855 or EHKDKA_04430 or EHKDKA_05100 or EHKDKA_05105 or EHKDKA_05530 or EHKDKA_06260 or EHKDKA_06775 or EHKDKA_06855 or EHKDKA_07425 or EHKDKA_07490 or EHKDKA_07500 or EHKDKA_07750 or EHKDKA_07770 or EHKDKA_07775 or EHKDKA_07880 or EHKDKA_08150 or EHKDKA_08270 or EHKDKA_09645 or EHKDKA_09855 or EHKDKA_09890 or EHKDKA_11730 or EHKDKA_12345 or EHKDKA_13015 or EHKDKA_13600 or EHKDKA_22535 or EHKDKA_25460 | -
rxn09979_c0: beta-glucosidase | H2O + beta-Methylglucoside ⇌ D-Glucose + Methanol | cytosol | 3.2.1.21 | EHKDKA_01975 or EHKDKA_02515 or EHKDKA_02530 or EHKDKA_02570 or EHKDKA_02580 or EHKDKA_03055 or EHKDKA_03060 or EHKDKA_03155 or EHKDKA_03165 or EHKDKA_03270 or EHKDKA_03855 or EHKDKA_04430 or EHKDKA_05100 or EHKDKA_05105 or EHKDKA_05530 or EHKDKA_06260 or EHKDKA_06775 or EHKDKA_06855 or EHKDKA_07425 or EHKDKA_07490 or EHKDKA_07500 or EHKDKA_07750 or EHKDKA_07770 or EHKDKA_07775 or EHKDKA_07880 or EHKDKA_08150 or EHKDKA_08270 or EHKDKA_09645 or EHKDKA_09855 or EHKDKA_09890 or EHKDKA_11730 or EHKDKA_12345 or EHKDKA_13015 or EHKDKA_13600 or EHKDKA_22535 or EHKDKA_25460 | -
rxn08129_c0: Amylomaltase (maltohexaose) | Maltose + Maltohexaose ⇌ D-Glucose + Maltoheptaose | cytosol | 2.4.1.25 | EHKDKA_00020 | -
rxn08941_c0: Maltodextrin phosphorylase (maltopentaose) | Phosphate + Maltopentaose ⇌ Glucose-1-phosphate + Maltotetraose | cytosol | - | EHKDKA_17655 | -
rxn05740_c0: 1,4-alpha-glucan-branching enzyme | Phosphate + Glycogen ⇌ Glucose-1-phosphate + glycogen(n-1) | cytosol | - | EHKDKA_17655 | -
rxn08942_c0: Maltodextrin phosphorylase (maltohexaose) | Phosphate + Maltohexaose ⇌ Glucose-1-phosphate + Maltopentaose | cytosol | - | EHKDKA_17655 | -
rxn08296_c0: diacylglycerol kinase (n-C14:1) | ATP + 1,2-Diacyl-sn-glycerol ditetradec-7-enoyl → ADP + 1,2-ditetradec-7-enoyl-sn-glycerol 3-phosphate | cytosol | 2.7.1.107 | EHKDKA_19530 | -
rxn08308_c0: CDP-diacylglycerol synthetase (n-C14:1) | CTP + 1,2-ditetradec-7-enoyl-sn-glycerol 3-phosphate → PPi + H+ + CDP-1,2-ditetradec-7-enoylglycerol | cytosol | 2.7.7.41 | EHKDKA_10940 | -
rxn10254_c0: anteisoheptadecanoyl-Diacylglycerol kinase | ATP + 1,2-Dianteisoheptadecanoyl-sn-glycerol ⇌ ADP + 1,2-dianteisoheptadecanoyl-sn-glycerol 3-phosphate | cytosol | 2.7.1.107 | EHKDKA_19530 | -
rxn10221_c0: anteisoheptadecanoyl-phosphatidate cytidylyltransferase | CTP + 1,2-dianteisoheptadecanoyl-sn-glycerol 3-phosphate → PPi + H+ + CDP-1,2-dianteisoheptadecanoylglycerol | cytosol | 2.7.7.41 | EHKDKA_10940 | -
rxn05434_c0: 6-methyl-trans-oct-2-enoyl-ACP:NAD+ oxidoreductase (A-specific) | NADH + H+ + 6-methyl-trans-oct-2-enoyl-ACP → NAD + 6-methyl-octanoyl-ACP | cytosol | 1.3.1.0 | EHKDKA_11600 | -
rxn08669_c0: Glycerophosphodiester phosphodiesterase (Glycerophosphoglycerol) | H2O + Glycerophosphoglycerol → H+ + Glycerol-3-phosphate + Glycerol | cytosol | 3.1.4.46 | EHKDKA_06605 or EHKDKA_06610 or EHKDKA_07855 or EHKDKA_17960 or EHKDKA_21760 or EHKDKA_23030 or EHKDKA_23035 or EHKDKA_23040 or EHKDKA_23080 | -
rxn05437_c0: 12-methyl-trans-tetra-dec-2-enoyl-ACP:NAD+ oxidoreductase (A-specific) | NADH + H+ + 12-methyl-trans-tetra-dec-2-enoyl-ACP → NAD + 12-methyl-tetra-decanoyl-ACP | cytosol | 1.3.1.0 | EHKDKA_11600 | -
rxn05401_c0: 13-methyl-3-oxo-tetra-decanoyl-ACP:NADP+ oxidoreductase | NADPH + H+ + 13-methyl-3-oxo-tetra-decanoyl-ACP ⇌ NADP + 13-methyl-3-hydroxy-tetra-decanoyl-ACP | cytosol | 1.1.1.0 | EHKDKA_09270 or EHKDKA_19775 | -
rxn03264_c0: ATP:L-selenomethione S-adenosyltransferase | H2O + ATP + Selenomethionine → Phosphate + PPi + H+ + Se-Adenosylselenomethionine | cytosol | 2.5.1.6 | EHKDKA_06155 | -
rxn05418_c0: 8-methyl-3-oxo-nonanoyl-ACP:NADP+ oxidoreductase | NADPH + H+ + 8-methyl-3-oxo-nonanoyl-ACP ⇌ NADP + 8-methyl-3-hydroxy-nonanoyl-ACP | cytosol | 1.1.1.0 | EHKDKA_09270 or EHKDKA_19775 | -
rxn10060_c0: NAD kinase (dTTP) | NAD + TTP → NADP + H+ + dTDP | cytosol | 2.7.1.23 | EHKDKA_00960 | -
rxn12638_c0: methionyl aminopeptidase | H2O + gly-pro-L → Glycine + L-Proline | cytosol | - | EHKDKA_08675 or EHKDKA_20520 or EHKDKA_00815 or EHKDKA_00815 | -
rxn09105_c0: phosphatidylglycerol phosphate phosphatase (n-C16:1) | H2O + Phosphatidylglycerophosphate dihexadec-9-enoyl → Phosphate + H+ + Phosphatidylglycerol dihexadec-9-enoyl | cytosol | 3.1.3.27 | EHKDKA_22860 | -
rxn05248_c0: FACOAL150(anteiso) | ATP + CoA + fa4 → PPi + AMP + fa4coa | cytosol | 6.2.1.3 | EHKDKA_00085 or EHKDKA_03300 or EHKDKA_07510 or EHKDKA_18235 or EHKDKA_20650 or EHKDKA_21445 | -
rxn08078_c0: N-Acetyl-D-glucosamine(anhydrous)N-Acetylmuramyl-tetrapeptide beta -1,4-N-acetylglucosaminidase | H2O + N-Acetyl-D-glucosamine(anhydrous)N-Acetylmuramyl-tetrapeptide ⇌ N-Acetyl-D-glucosamine + 1,6-anhydrous-N-Acetylmuramyl-tetrapeptide | cytosol | - | EHKDKA_02000 or EHKDKA_02005 | -
rxn08124_c0: anhydrous-N-Acetylmuramyl-tetrapeptide amidase | H2O + 1,6-anhydrous-N-Acetylmuramyl-tetrapeptide ⇌ L-alanine-D-glutamate-meso-2,6-diaminoheptanedioate-D-alanine + 1,6-anhydrous-N-Acetylmuramate | cytosol | - | EHKDKA_13460 or EHKDKA_14685 or EHKDKA_17405 or EHKDKA_17760 or EHKDKA_22415 or EHKDKA_22930 or EHKDKA_24460 or EHKDKA_24940 or EHKDKA_24945 or EHKDKA_25600 | -
rxn08076_c0: N-Acetyl-D-glucosamine(anhydrous)N-Acetylmuramyl-tetrapeptide amidase | H2O + N-Acetyl-D-glucosamine(anhydrous)N-Acetylmuramyl-tetrapeptide ⇌ L-alanine-D-glutamate-meso-2,6-diaminoheptanedioate-D-alanine + N-Acetyl-D-glucosamine(anhydrous)N-Acetylmuramic acid | cytosol | - | EHKDKA_13460 or EHKDKA_14685 or EHKDKA_17405 or EHKDKA_17760 or EHKDKA_22415 or EHKDKA_22930 or EHKDKA_24460 or EHKDKA_24940 or EHKDKA_24945 or EHKDKA_25600 | -
rxn08073_c0: N-Acetyl-D-glucosamine(anhydrous)N-Acetylmuramyl-tripeptide amidase | H2O + N-Acetyl-D-glucosamine(anhydrous)N-Acetylmuramyl-tripeptide ⇌ L-alanine-D-glutamate-meso-2,6-diaminoheptanedioate + N-Acetyl-D-glucosamine(anhydrous)N-Acetylmuramic acid | cytosol | - | EHKDKA_13460 or EHKDKA_14685 or EHKDKA_17405 or EHKDKA_17760 or EHKDKA_22415 or EHKDKA_22930 or EHKDKA_24460 or EHKDKA_24940 or EHKDKA_24945 or EHKDKA_25600 | -
rxn08123_c0: anhydrous-N-Acetylmuramyl-tripeptide amidase | H2O + 1,6-anhydrous-N-Acetylmuramyl-tripeptide ⇌ L-alanine-D-glutamate-meso-2,6-diaminoheptanedioate + 1,6-anhydrous-N-Acetylmuramate | cytosol | - | EHKDKA_13460 or EHKDKA_14685 or EHKDKA_17405 or EHKDKA_17760 or EHKDKA_22415 or EHKDKA_22930 or EHKDKA_24460 or EHKDKA_24940 or EHKDKA_24945 or EHKDKA_25600 | -
rxn10256_c0: isopentadecanoyl-Diacylglycerol kinase | ATP + 1,2-Diisopentadecanoyl-sn-glycerol ⇌ ADP + 1,2-diisopentadecanoyl-sn-glycerol 3-phosphate | cytosol | 2.7.1.107 | EHKDKA_19530 | -
rxn10223_c0: isopentadecanoyl-phosphatidate cytidylyltransferase | CTP + 1,2-diisopentadecanoyl-sn-glycerol 3-phosphate → PPi + H+ + CDP-1,2-diisopentadecanoylglycerol | cytosol | 2.7.7.41 | EHKDKA_10940 | -
rxn05435_c0: 8-methyl-trans-dec-2-enoyl-ACP:NAD+ oxidoreductase (A-specific) | NADH + H+ + 8-methyl-trans-dec-2-enoyl-ACP → NAD + 8-methyl-decanoyl-ACP | cytosol | 1.3.1.0 | EHKDKA_11600 | -
rxn08300_c0: diacylglycerol kinase (n-C18:1) | ATP + 1,2-Diacyl-sn-glycerol dioctadec-11-enoyl ⇌ ADP + 1,2-dioctadec-11-enoyl-sn-glycerol 3-phosphate | cytosol | 2.7.1.107 | EHKDKA_19530 | -
rxn08312_c0: CDP-diacylglycerol synthetase (n-C18:1) | CTP + 1,2-dioctadec-11-enoyl-sn-glycerol 3-phosphate → PPi + H+ + CDP-1,2-dioctadec-11-enoylglycerol | cytosol | 2.7.7.41 | EHKDKA_10940 | -
rxn08297_c0: diacylglycerol kinase (n-C16:0) | ATP + 1,2-Diacyl-sn-glycerol dihexadecanoyl → ADP + 1,2-dihexadecanoyl-sn-glycerol 3-phosphate | cytosol | 2.7.1.107 | EHKDKA_19530 | -
rxn08309_c0: CDP-diacylglycerol synthetase (n-C16:0) | CTP + 1,2-dihexadecanoyl-sn-glycerol 3-phosphate → PPi + H+ + CDP-1,2-dihexadecanoylglycerol | cytosol | 2.7.7.41 | EHKDKA_10940 | -
rxn05450_c0: 14-methyl-trans-pentadec-2-enoyl-ACP:NAD+ oxidoreductase (A-specific) | NADH + H+ + 14-methyl-trans-pentadec-2-enoyl-ACP → NAD + 14-methyl-pentadecanoyl-ACP | cytosol | 1.3.1.0 | EHKDKA_11600 | -
rxn05410_c0: 4-methyl-3-oxo-pentanoyl-ACP:NADP+ oxidoreductase | NADPH + H+ + 4-methyl-3-oxo-pentanoyl-ACP ⇌ NADP + 4-methyl-3-hydroxy-pentanoyl-ACP | cytosol | 1.1.1.0 | EHKDKA_09270 or EHKDKA_19775 | -
rxn05443_c0: 13-methyl-trans-tetra-dec-2-enoyl-ACP:NAD+ oxidoreductase (A-specific) | NADH + H+ + 13-methyl-trans-tetra-dec-2-enoyl-ACP → NAD + 13-methyl-tetra-decanoyl-ACP | cytosol | 1.3.1.0 | EHKDKA_11600 | -
rxn05422_c0: 10-methyl-3-oxo-undecanoyl-ACP:NADP+ oxidoreductase | NADPH + H+ + 10-methyl-3-oxo-undecanoyl-ACP ⇌ NADP + 10-methyl-3-hydroxy-undecanoyl-ACP | cytosol | 1.1.1.0 | EHKDKA_09270 or EHKDKA_19775 | -
rxn05385_c0: 5-methyl-3-oxo-hexanoyl-ACP:NADP+ oxidoreductase | NADPH + H+ + 5-methyl-3-oxo-hexanoyl-ACP ⇌ NADP + 5-methyl-3-hydroxy-hexanoyl-ACP | cytosol | 1.1.1.0 | EHKDKA_09270 or EHKDKA_19775 | -
rxn05386_c0: 5-methyl-3-hydroxy-hexanoyl-ACP hydro-lyase | 5-methyl-3-hydroxy-hexanoyl-ACP ⇌ H2O + 5-methyl-trans-hex-2-enoyl-ACP | cytosol | 4.2.1.0 | EHKDKA_11840 | -
rxn05439_c0: 5-methyl-trans-hex-2-enoyl-ACP:NAD+ oxidoreductase (A-specific) | NADH + H+ + 5-methyl-trans-hex-2-enoyl-ACP → NAD + 5-methyl-hexanoyl-ACP | cytosol | 1.3.1.0 | EHKDKA_11600 | -
rxn10292_c0: isoheptadecanoyl-lipoteichoic acid synthesis (n=24), linked, unsubstituted | 24 CDPglycerol + Diglucosyl-1,2 diisoheptadecanoylglycerol ⇌ 24 CMP + 24 H+ + Isoheptadecanoyllipoteichoic acid (n=24), linked, unsubstituted | cytosol | 2.7.8.12 | EHKDKA_04095 | -
rxn03406_c0: Undecaprenyl-diphospho-N-acetylmuramoyl-(N-acetylglucosamine)- | ATP + NH3 + Undecaprenyl-diphospho-N-acetylmuramoyl-(N-acetylglucosamine)-L-alanyl-D-glutamyl-L-lysyl-D-alanyl-D-alanine → ADP + Phosphate + H+ + Undecaprenyl-diphospho-N-acetylmuramoyl-(N-acetylglucosamine)-L-alanyl-D-glutaminyl-L-lysyl-D-alanyl-D-alanine | cytosol | 6.3.1.2 | EHKDKA_15050 | -
rxn00609_c0: myo-Inositol-1-phosphate synthase | Inositol 1-phosphate ⇌ D-glucose-6-phosphate | cytosol | - | EHKDKA_22865 | -
rxn05448_c0: 10-methyl-trans-undec-2-enoyl-ACP:NAD+ oxidoreductase (A-specific) | NADH + H+ + 10-methyl-trans-undec-2-enoyl-ACP → NAD + 10-methyl-undecanoyl-ACP | cytosol | 1.3.1.0 | EHKDKA_11600 | -
rxn05446_c0: 6-methyl-trans-hept-2-enoyl-ACP:NAD+ oxidoreductase (A-specific) | NADH + H+ + 6-methyl-trans-hept-2-enoyl-ACP → NAD + 6-methyl-heptanoyl-ACP | cytosol | 1.3.1.0 | EHKDKA_11600 | -
rxn10291_c0: stearoyl-lipoteichoic acid synthesis (n=24), linked, unsubstituted | 24 CDPglycerol + Diglucosyl-1,2 distearoylglycerol ⇌ 24 CMP + 24 H+ + Stearoyllipoteichoic acid (n=24), linked, unsubstituted | cytosol | 2.7.8.12 | EHKDKA_04095 | -
rxn10309_c0: stearoyl-lipoteichoic acid synthesis (n=24), linked, N-acetylglucosamine substituted | 24 UDP-N-acetylglucosamine + Stearoyllipoteichoic acid (n=24), linked, unsubstituted ⇌ 24 UDP + Stearoyllipoteichoic acid (n=24), linked, N-acetyl-D-glucosamine | cytosol | 2.7.8.- | EHKDKA_21535 or EHKDKA_24645 | -
rxn10300_c0: stearoyl-lipoteichoic acid synthesis (n=24), linked, glucose substituted | 24 UDP-glucose + Stearoyllipoteichoic acid (n=24), linked, unsubstituted ⇌ 24 UDP + Stearoyllipoteichoic acid (n=24), linked, glucose substituted | cytosol | 2.4.1.52 | EHKDKA_16145 | -
rxn09562_c0: guanylate kinase (GMP:dATP) | H+ + dATP + GMP ⇌ GDP + dADP | cytosol | - | EHKDKA_24520 | -
rxn07976_c0: 3-hydroxyacyl-[acyl-carrier-protein] dehydratase (n-C12:1) | (R)-3-hydroxy-cis-dodec-5-enoyl-[acyl-carrier protein] ⇌ H2O + trans-3-cis-5-dodecenoyl-[acyl-carrier protein] | cytosol | 4.2.1.61 | EHKDKA_11840 | -
rxn08893_c0: murein D,D-carboxypeptidase (murein5p4p) (periplasm) | H2O + two linked disacharide pentapeptide and tetrapeptide murein units (uncrosslinked, middle of chain) ⇌ D-Alanine + two linked disacharide tetrapeptide murein units (uncrosslinked, middle of chain) | cytosol | 3.4.16.4 | EHKDKA_05180 or EHKDKA_06015 | -
rxn09359_c0: UDP-N-acetylmuramoyl-L-alanyl-D-gamma-glutamyl-meso-2,6-diaminopimelate-D-alanine L,D-carboxypeptidase | H2O + UDP-N-acetylmuramoyl-L-alanyl-D-gamma-glutamyl-meso-2,6-diaminopimelate-D-alanine ⇌ D-Alanine + UDP-N-acetylmuramoyl-L-alanyl-D-gamma-glutamyl-meso-2-6-diaminopimelate | cytosol | - | EHKDKA_08015 | -
rxn10191_c0: D-alanine-poly(phosphoribitol) ligase | 45 ATP + 45 D-Alanine + Prenol-45n teichoic acid → 45 PPi + 45 AMP + 90 H+ + Prenol-45n teichoic acid-alanine substituted | cytosol | 6.1.1.13 | EHKDKA_22465 | -